Organism: Acinetobacter baumannii AB0057
Category: Metabolite Pathway / Metabolic
Propagated by homology from SMP0002038

Summary:
Cytidine and uridine are transported through their corresponding nucleoside hydrogen symporters. Once cytidine is incorporated into the cytosol, it is deaminated through a reaction with water and a hydrogen ion through a cytidine deaminase resulting in the release of ammonium and uridine. Uridine is then lyased by a phosphate through a uridine phosphorylase resulting in the release of a uracil and an alpha-D-ribose-1-phosphate. This compound is then transformed into an isomer D-ribose 5-phosphate through an alpha-D-ribose 1,5-phosphomutase. This compound is then incorporated into the pentose phosphate pathway.

Pathway: Pyrimidine Ribonucleosides Degradation (SMP0498792)